bin_019 (David-Lee86/min-com-choc): adenine and adenosine salvage III
Organism: an organism or community that the file does not name
4 reactions and 7 genes.

- adenosine + H2O + H+ → inosine + ammonium in the cytosol. adenosine deaminase, encoded by (bin_019_contig18_124325_124969_-) or (bin_019_contig15_17034_18173_-) or (bin_019_contig27_99970_100209_+) or (bin_019_contig27_100118_100477_+).
- inosine + phosphate ⇌ hypoxanthine + α-D-ribose-1-phosphate in the cytosol. inosine:orthophosphate ribosyltransferase, encoded by bin_019_contig7_39125_39409_-.
- hypoxanthine + 5-phospho-α-D-ribose 1-diphosphate → IMP + diphosphate in the cytosol. hypoxanthine phosphoribosyltransferase, encoded by (bin_019_contig11_14243_14779_+) or (bin_019_contig28_61768_62226_+).
- adenosine + phosphate ⇌ adenine + α-D-ribose-1-phosphate in the cytosol. Adenosine:orthophosphate ribosyltransferase, encoded by bin_019_contig7_39125_39409_-.

Genes: bin_019_contig11_14243_14779_+, bin_019_contig28_61768_62226_+, bin_019_contig18_124325_124969_-, bin_019_contig15_17034_18173_-, bin_019_contig27_99970_100209_+, bin_019_contig27_100118_100477_+, bin_019_contig7_39125_39409_-